Cardiolipin Biosynthesis CL(i-14:0/a-15:0/i-12:0/i-15:0)[rac] (SMP0365272)

Organism: Homo sapiens
Category: Metabolite Pathway / Metabolic

Reactions among these elements
1. Dihydroxyacetone phosphate + NADH => Glycerol 3-phosphate + NAD; catalysed by Glycerol-3-phosphate dehydrogenase [NAD(+)], cytoplasmic (GPD1)
2. Isotetradecanoyl-CoA + Glycerol 3-phosphate => Coenzyme A + LysoPA(i-14:0/0:0); catalysed by Glycerol-3-phosphate acyltransferase (GPAM)
3. LysoPA(i-14:0/0:0) + Anteisopentadecanoyl-CoA => PA(i-14:0/a-15:0) + Coenzyme A; catalysed by 1-Acyl-sn-glycerol-3-phosphate acyltransferase epsilon (AGPAT5)
4. Cytidine triphosphate + PA(i-14:0/a-15:0) => Pyrophosphate + CDP-DG(i-14:0/a-15:0); catalysed by Phosphatidate cytidylyltransferase 2 (CDS2)
5. CDP-DG(i-14:0/a-15:0) + Glycerol 3-phosphate => PGP(i-14:0/a-15:0) + Cytidine monophosphate; catalysed by CDP-diacylglycerol--glycerol-3-phosphate 3-phosphatidyltransferase, mitochondrial (PGS1)

Proteins
Glycerol-3-phosphate dehydrogenase [NAD(+)], cytoplasmic (GPD1, P21695); 1-Acyl-sn-glycerol-3-phosphate acyltransferase epsilon (AGPAT5, Q9NUQ2); Phosphatidate cytidylyltransferase 2 (CDS2, O95674); CDP-diacylglycerol--glycerol-3-phosphate 3-phosphatidyltransferase, mitochondrial (PGS1, Q32NB8); Phosphatidylglycerophosphatase and protein-tyrosine phosphatase 1 (PTPMT1, Q8WUK0); Cardiolipin synthase (CRLS1, Q9UJA2)

Metabolites
Anteisopentadecanoyl-CoA; CDP-DG(i-12:0/i-15:0); CDP-DG(i-14:0/a-15:0); Cytidine monophosphate; Cytidine triphosphate; Dihydroxyacetone phosphate; Glycerol 3-phosphate; Isotetradecanoyl-CoA; LysoPA(i-14:0/0:0); NAD; NADH; PA(i-14:0/a-15:0); PG(16:0/16:0); PGP(i-14:0/a-15:0)

Description
Cardiolipin (CL) is an important component of the inner mitochondrial membrane where it constitutes about 20% of the total lipid composition. It is essential for the optimal function of numerous enzymes that are involved in mitochondrial energy metabolism (Wikipedia). Cardiolipin biosynthesis occurs mainly in the mitochondria, but there also exists an alternative synthesis route for CDP-diacylglycerol that takes place in the endoplasmic reticulum. This second route may supplement this pathway. All membrane-localized enzymes are coloured dark green in the image. First, dihydroxyacetone phosphate (or glycerone phosphate) from glycolysis is used by the cytosolic enzyme glycerol-3-phosphate dehydrogenase [NAD(+)] to synthesize sn-glycerol 3-phosphate. Second, the mitochondrial outer membrane enzyme glycerol-3-phosphate acyltransferase esterifies an acyl-group to the sn-1 position of sn-glycerol 3-phosphate to form 1-acyl-sn-glycerol 3-phosphate (lysophosphatidic acid or LPA). Third, the enzyme 1-acyl-sn-glycerol-3-phosphate acyltransferase converts LPA into phosphatidic acid (PA or 1,2-diacyl-sn-glycerol 3-phosphate) by esterifying an acyl-group to the sn-2 position of the glycerol backbone. PA is then transferred to the inner mitochondrial membrane to continue cardiolipin synthesis. Fourth, magnesium-dependent phosphatidate cytidylyltransferase catalyzes the conversion of PA into CDP-diacylglycerol. Fifth, CDP-diacylglycerol--glycerol-3-phosphate 3-phosphatidyltransferase synthesizes phosphatidylglycerophosphate (PGP). Sixth, phosphatidylglycerophosphatase and protein-tyrosine phosphatase dephosphorylates PGP to form phosphatidylglycerol (PG). Last, cardiolipin synthase catalyzes the synthesis of cardiolipin by transferring a phosphatidyl group from a second CDP-diacylglycerol to PG. It requires a divalent metal cation cofactor.

References
PMID 16678169, PMID 21173190, PMID 22409430, PMID 16460752, PMID 24549054, PMID 7772607, PMID 14702039, PMID 17974005